Transport, extracellular in an organism or community that the file does not name
Subsystem of SRR9220211.asm1 (Gibbons-Lab/2021_microbiome_course_data), a genome-scale metabolic model of an organism or community that the file does not name. It holds 54 reactions and 55 genes.
The model file names no subsystems; reactions are grouped by the subsystem or pathway that their identifiers have in BiGG, VMH, KEGG or MetaCyc, so a group may be only a fragment of its pathway.

reaction | equation | compartment | EC | gene rule | PMID
ABTt: L arabinitol transport via passive diffusion | L Arabinitol [extracellular space] ⇌ L Arabinitol [cytosol] | several | - | - | -
ABUTt2r: 4 aminobutyrate reversible transport in via proton symport | 4-Aminobutanoate [extracellular space] + H+ [extracellular space] → 4-Aminobutanoate [cytosol] + H+ [cytosol] | several | - | k141_53_46 | -
ACALDt: Acetaldehyde reversible transport | Acetaldehyde [extracellular space] ⇌ Acetaldehyde [cytosol] | several | - | none (spontaneous) | -
ACMANApts: N-acetyl-D-mannosamine transport via PTS | N-Acetyl-D-mannosamine [extracellular space] + Phosphoenolpyruvate [cytosol] → N-Acetyl-D-mannosamine 6-phosphate [cytosol] + Pyruvate [cytosol] | several | - | k141_53_5 or (k141_555_53 and k141_555_54) | -
ACNAMt2: N-acetylneuraminate proton symport | N-Acetylneuraminate [extracellular space] + H+ [extracellular space] → N-Acetylneuraminate [cytosol] + H+ [cytosol] | several | - | k141_207_128 | -
ALAt2r: L alanine reversible transport via proton symport | L-Alanine [extracellular space] + H+ [extracellular space] → L-Alanine [cytosol] + H+ [cytosol] | several | - | k141_321_19 | -
ALAt4: Alanine-Sodium symporter | L-Alanine [extracellular space] + Sodium [extracellular space] → L-Alanine [cytosol] + Sodium [cytosol] | several | - | k141_321_19 or k141_97_7 | -
ARGt2r: L arganine reversible transport via proton symport | L-Arginine [extracellular space] + H+ [extracellular space] → L-Arginine [cytosol] + H+ [cytosol] | several | - | k141_97_7 | -
ARGt5r: ARGtiDF | L-Arginine [extracellular space] ⇌ L-Arginine [cytosol] | several | - | k141_97_7 | -
BZt: Benzoate transport (diffusion) | Benzoate [extracellular space] ⇌ Benzoate [cytosol] | several | - | none (spontaneous) | -
CAATPS | ATP [cytosol] + 2 Calcium [cytosol] + H2O [cytosol] → ADP [cytosol] + 2 Calcium [extracellular space] + H+ [extracellular space] + Phosphate [cytosol] | several | - | k141_207_102 | -
CITt2r: Citrate reversible transport via symport | Citrate [extracellular space] + H+ [extracellular space] → Citrate [cytosol] + H+ [cytosol] | several | - | k141_270_36 or k141_320_68 | -
CITt4_1: Citrate transport via sodium symport | Citrate [extracellular space] + Sodium [extracellular space] → Citrate [cytosol] + Sodium [cytosol] | several | - | k141_320_68 | -
CO2t: CO2 transporter via diffusion | CO2 [extracellular space] ⇌ CO2 [cytosol] | several | - | k141_854_76 (can also be spontaneous) | -
CYSt2r: L cysteine reversible transport via proton symport | L-Cysteine [extracellular space] + H+ [extracellular space] → L-Cysteine [cytosol] + H+ [cytosol] | several | - | k141_226_35 | -
CYTDt4: Cytidine transport in via sodium symport | Cytidine [extracellular space] + Sodium [extracellular space] → Cytidine [cytosol] + Sodium [cytosol] | several | - | k141_353_32 | -
DADNt2: Deoxyadenosine transport in via proton symport | Deoxyadenosine [extracellular space] + H+ [extracellular space] → Deoxyadenosine [cytosol] + H+ [cytosol] | several | - | k141_353_32 | -
DCYTt2: Deoxycytidine transport in via proton symport | Deoxycytidine [extracellular space] + H+ [extracellular space] → Deoxycytidine [cytosol] + H+ [cytosol] | several | - | k141_353_32 | -
DGSNt2: Deoxyguanosine transport in via proton symport | Deoxyguanosine [extracellular space] + H+ [extracellular space] → Deoxyguanosine [cytosol] + H+ [cytosol] | several | - | k141_353_32 | -
DINSt2: Deoxyinosine transport in via proton symport | Deoxyinosine [extracellular space] + H+ [extracellular space] → Deoxyinosine [cytosol] + H+ [cytosol] | several | - | k141_353_32 | -
DRIBabc: Deoxyribose transport via ABC system | ATP [cytosol] + Deoxyribose [extracellular space] + H2O [cytosol] → ADP [cytosol] + Deoxyribose [cytosol] + H+ [cytosol] + Phosphate [cytosol] | several | - | k141_43_18 or (k141_207_129 and k141_43_18 and k141_852_19) | -
DURIt2: Deoxyuridine transport in via proton symport | Deoxyuridine [extracellular space] + H+ [extracellular space] → Deoxyuridine [cytosol] + H+ [cytosol] | several | - | k141_353_32 | -
ETHAt: Ethanolamine transport via diffusion  extracellular | Ethanolamine [extracellular space] ⇌ Ethanolamine [cytosol] | several | - | - | -
FE2t: Iron  II  transport | Fe2+ [extracellular space] → Fe2+ [cytosol] | several | - | k141_111_22 or k141_405_41 or k141_468_21 or k141_854_61 or k141_854_66 or k141_854_67 | -
FORt: Formate transport via diffusion | Formate [cytosol] → Formate [extracellular space] | several | - | k141_458_49 | -
FRUpts2: Fructose transport via PEP:Pyr PTS (f6p generating) | D-Fructose [extracellular space] + Phosphoenolpyruvate [cytosol] → D-Fructose 6-phosphate [cytosol] + Pyruvate [cytosol] | several | - | k141_532_15 or (k141_405_25 and k141_532_15) or (k141_41_4 and k141_41_5) or (k141_468_8 and k141_468_9) or (k141_237_10 and k141_237_8 and k141_237_9) or (k141_237_10 and k141_237_9 and k141_286_8) or (k141_237_9 and k141_405_25 and k141_405_27) or (k141_237_10 and k141_237_9 and k141_286_7 and k141_405_24) | -
GLYALDt: Glyceraldehyde facilitated diffusion | D-Glyceraldehyde [extracellular space] ⇌ D-Glyceraldehyde [cytosol] | several | - | k141_458_4 or k141_854_76 | -
GLYCt: Glycerol transport via channel | Glycerol [cytosol] ⇌ Glycerol [extracellular space] | several | - | k141_458_4 or k141_458_58 or k141_854_76 | -
GLYt2r: Glycine reversible transport via proton symport | Glycine [extracellular space] + H+ [extracellular space] → Glycine [cytosol] + H+ [cytosol] | several | - | k141_321_19 or k141_93_12 | -
GUAt2r: Guanine reversible transport via proton symport | Guanine [extracellular space] + H+ [extracellular space] → Guanine [cytosol] + H+ [cytosol] | several | - | k141_461_11 or k141_68_6 | -
H2Ot: H2O transport via diffusion | H2O [extracellular space] ⇌ H2O [cytosol] | several | - | k141_458_4 or k141_854_76 (can also be spontaneous) | -
HXANt2r: Hypoxanthine reversible transport via proton symport | H+ [extracellular space] + Hypoxanthine [extracellular space] → H+ [cytosol] + Hypoxanthine [cytosol] | several | - | k141_461_11 or k141_68_6 | -
Kt2r: Potassium reversible transport  via proton symport | H+ [extracellular space] + Potassium [extracellular space] → H+ [cytosol] + Potassium [cytosol] | several | - | k141_320_33 or (k141_185_6 and k141_320_33) or (k141_185_6 and k141_43_34) | -
LYSt5r: LYStiDF | L-Lysine [extracellular space] ⇌ L-Lysine [cytosol] | several | - | k141_97_7 | -
MALTTTRabc: Maltotetraose transport via ABC system | ATP [cytosol] + H2O [cytosol] + Maltotetraose [extracellular space] → ADP [cytosol] + H+ [cytosol] + Maltotetraose [cytosol] + Phosphate [cytosol] | several | 3.6.3 | k141_207_20 | -
MALTt2: Maltose transport in via proton symport | H+ [extracellular space] + Maltose [extracellular space] → H+ [cytosol] + Maltose [cytosol] | several | - | k141_207_128 | -
MANt2: D mannose transport in via proton symport | H+ [extracellular space] + D-Mannose [extracellular space] → H+ [cytosol] + D-Mannose [cytosol] | several | - | k141_207_128 | -
NAt3_1: Sodium proton antiporter  HNA is 11 | H+ [extracellular space] + Sodium [cytosol] → H+ [cytosol] + Sodium [extracellular space] | several | - | k141_207_66 or k141_353_60 or k141_53_45 | -
NH4t: Ammonia reversible transport | Ammonium [extracellular space] ⇌ Ammonium [cytosol] | several | - | k141_458_4 | -
NOt: NO transport (diffusion) | Nitric oxide [extracellular space] ⇌ Nitric oxide [cytosol] | several | - | - | -
OCDCEAt: Octadecenoate  n C181  transport in via uniport | Octadecenoate (n-C18:1) [extracellular space] ⇌ Octadecenoate (n-C18:1) [cytosol] | several | - | - | -
PACALDt: Phenylacetaldehyde transport  extracellular | Phenylacetaldehyde [cytosol] ⇌ Phenylacetaldehyde [extracellular space] | several | - | - | -
PHEMEt: Heme transport | Protoheme [extracellular space] ⇌ Protoheme [cytosol] | several | - | k141_353_62 | -
PROt2r: L proline reversible transport via proton symport | H+ [extracellular space] + L-Proline [extracellular space] → H+ [cytosol] + L-Proline [cytosol] | several | - | k141_321_19 | -
SPMDt3i: Spermidine transport in via proton antiport | H+ [extracellular space] + Spermidine [cytosol] → H+ [cytosol] + Spermidine [extracellular space] | several | - | k141_2_16 | -
SUCCt2r: Succinate transport via proton symport | H+ [extracellular space] + Succinate [extracellular space] → H+ [cytosol] + Succinate [cytosol] | several | - | k141_226_35 | -
SUCRt2: Sucrose transport in via proton symport | H+ [extracellular space] + Sucrose [extracellular space] → H+ [cytosol] + Sucrose [cytosol] | several | - | k141_207_128 | -
THMDt4: Thymidine transport in via sodium symport | Sodium [extracellular space] + Thymidine [extracellular space] → Sodium [cytosol] + Thymidine [cytosol] | several | - | k141_353_32 | -
URAt: Uracil transport via facilated diffusion | Uracil [extracellular space] ⇌ Uracil [cytosol] | several | - | k141_111_12 | -
UREAt: Urea transport via facilitate diffusion | Urea [extracellular space] ⇌ Urea [cytosol] | several | - | k141_458_4 or k141_854_76 | -
URIt2: Uridine transport in via proton symport | H+ [extracellular space] + Uridine [extracellular space] → H+ [cytosol] + Uridine [cytosol] | several | - | k141_353_32 | -
XYLt: D xylose reversible transport | D-Xylose [extracellular space] ⇌ D-Xylose [cytosol] | several | - | k141_333_7 and k141_333_8 and k141_333_9 and k141_405_25 | -
ORNt: Ornithine transport via diffusion | Ornithine [extracellular space] ⇌ Ornithine [cytosol] | several | - | k141_97_7 | -
PTRCORNt7: Putrescine/ornithine antiporter | Ornithine [cytosol] + Putrescine [extracellular space] ⇌ Ornithine [extracellular space] + Putrescine [cytosol] | several | - | k141_111_32 | -